One subsystem of Lactobacillus salivarius strain An128 (Tjmoutinho/Lactobacillus), a genome-scale metabolic model of Ligilactobacillus salivarius: 3 reactions and 5 genes.
The model file names no subsystems; reactions are grouped by the subsystem or pathway that their identifiers have in BiGG, VMH, KEGG or MetaCyc, so a group may be only a fragment of its pathway.

reaction | equation | compartment | EC | gene rule | PMID
glycerol:NAD+ 2-oxidoreductase | NAD + Glycerol <-> NADH + H+ + Glycerone | cytosol | 1.1.1.6 | 1624__SBML_DOTMSBML_DOT__peg_._409 or 1624__SBML_DOTMSBML_DOT__peg_._409 | -
ATP:glycerol 3-phosphotransferase | ATP + Glycerol <-> ADP + H+ + Glycerol-3-phosphate | cytosol | 2.7.1.30 | 1624__SBML_DOTMSBML_DOT__peg_._675 | -
Glycerol:NAD+ oxidoreductase | NAD + Glycerol <-> NADH + H+ + D-Glyceraldehyde | cytosol | 1.1.1.-, 1.1.1.1, 1.1.1.21 | 1624__SBML_DOTMSBML_DOT__peg_._10 or 1624__SBML_DOTMSBML_DOT__peg_._1015 or 1624__SBML_DOTMSBML_DOT__peg_._240 | -

Subsystem: Glycerolipid metabolism